Ubiquinone and other terpenoid-quinone biosynthesis in Gardnerella vaginalis
Subsystem of 2702.452 (emmamglass/bacterialvaginosis_interactions), a genome-scale metabolic model of Gardnerella vaginalis. It holds 7 reactions and 4 genes.
The model file names no subsystems; reactions are grouped by the subsystem or pathway that their identifiers have in BiGG, VMH, KEGG or MetaCyc, so a group may be only a fragment of its pathway.
Identifiers like gvg:HMPREF0421_20325 are KEGG genes, often of other species, which seem to stand in for this genome's matching genes.

reaction | equation | compartment | EC | gene rule | PMID
Tyrosine Transaminase | L-Tyrosine + 2-Oxoglutarate <=> L-Glutamate + p-hydroxyphenylpyruvate | cytosol | 2.6.1.1, 2.6.1.5, 2.6.1.57 | gvg:HMPREF0421_20325 or gvh:HMPREF9231_0222 | -
R08774 | 2-Polyprenyl-6-methoxy-1,4-benzoquinone + S-Adenosyl-L-methionine <=> 2-Polyprenyl-3-methyl-6-methoxy-1,4-benzoquinone + S-Adenosyl-homocysteine + H+ | cytosol | 2.1.1.201 | limn:HKT17_03515 | -
S-Adenosyl-L-Methione:Demethylmenaquinone Methyltransferase | 2dmmq7 + S-Adenosyl-L-methionine <=> mql7 + S-Adenosyl-homocysteine + H+ | cytosol | 2.1.1.163 | limn:HKT17_03515 | -
S-adenosyl-L-methione:demethylmenaquinol methyltransferase | Demethylmenaquinol + S-Adenosyl-L-methionine <=> Menaquinol + S-Adenosyl-homocysteine + H+ | cytosol | 2.1.1.163 | limn:HKT17_03515 | -
rxn03397_c | 2-Octaprenyl-6-methoxy-1,4-benzoquinone + S-Adenosyl-L-methionine => 2-Octaprenyl-3-methyl-6-methoxy-1,4-benzoquinone + S-Adenosyl-homocysteine + H+ | cytosol | 2.1.1.201 | limn:HKT17_03515 | -
rxn04673 | 1-4-Dihydroxy-2-naphthoate + Phytyl diphosphate => Demethylphylloquinone + CO2 + PPi + 2 H+ | cytosol | 2.5.1.- | gvh:HMPREF9231_0993 | -
rxn04674 | Demethylphylloquinone + S-Adenosyl-L-methionine => Vitamin K1 + S-Adenosyl-homocysteine + H+ | cytosol | 2.1.1.163 | limn:HKT17_03515 | -